One subsystem of MGYG000313469.gff (ParkinsonLab/ChickenGIT_modeling), a genome-scale metabolic model of an organism or community that the file does not name: 17 reactions and 3 genes.

- NAD + Ethanol <-> H+ + NADH + Acetaldehyde in the cytosol. Ethanol:NAD+ oxidoreductase (EC 1.1.1.1), encoded by MGYG000313469_40_12112_9524.
- NAD + Glycerol <-> H+ + NADH + D-Glyceraldehyde in the cytosol. Glycerol:NAD+ oxidoreductase (EC 1.1.1.1), encoded by MGYG000313469_40_12112_9524 or MGYG000313469_7_7186_6131.
- NAD + Retinol <-> H+ + NADH + Retinal in the cytosol. Retinol:NAD+ oxidoreductase (EC 1.1.1.1), encoded by MGYG000313469_40_12112_9524.
- H+ + NADH + Propanal <-> NAD + Optal in the cytosol. Propane-1,3-diol:NAD+ 1-oxidoreductase (EC 1.1.1.1), encoded by MGYG000313469_40_12112_9524 or MGYG000313469_72_3470_2340.
- NAD + 2-phenylethanol <-> H+ + NADH + alpha-Tolualdehyde in the cytosol. Phenylethylalcohol:NAD+ oxidoreductase (EC 1.1.1.1), encoded by MGYG000313469_40_12112_9524.
- NAD + Tyrosol <-> H+ + NADH + 4-Hydroxyphenylacetaldehyde in the cytosol. 4-Hydroxyphenylethanol:NAD+ oxidoreductase (EC 1.1.1.1), encoded by MGYG000313469_40_12112_9524.
- NAD + 5beta-Cholestane-3alpha,7alpha,26-triol <-> H+ + NADH + 3alpha,7alpha-Dihydroxy-5beta-cholestan-26-al in the cytosol. rxn03282 (EC 1.1.1.1), encoded by MGYG000313469_40_12112_9524.
- NAD + 3,4-Dihydroxyphenylethyleneglycol <-> H+ + NADH + 3,4-Dihydroxymandelaldehyde in the cytosol. 3,4-Dihydroxyphenylethyleneglycol:NAD+ oxidoreductase (EC 1.1.1.1), encoded by MGYG000313469_40_12112_9524.
- NAD + Isoamyl alcohol <-> H+ + NADH + 3-Methylbutanal in the cytosol. 3-Methylbutanol:NAD(P) oxidoreductase (EC 1.1.1.1), encoded by MGYG000313469_40_12112_9524.
- NAD + 1-Naphthalenemethanol <-> H+ + NADH + 1-Naphthaldehyde in the cytosol. 1-hydroxymethylnaphthalene:NAD+ oxidoreductase (EC 1.1.1.1), encoded by MGYG000313469_40_12112_9524.
- NAD + (2-Naphthyl)methanol <-> H+ + NADH + 2-Naphthaldehyde in the cytosol. (2-naphthyl)methanol:NAD+ oxidoreductase (EC 1.1.1.1), encoded by MGYG000313469_40_12112_9524.
- H+ + NADH + Chloral hydrate -> H2O + NAD + Trichloroethanol in the cytosol. Trichloroethanol:NAD+ oxidoreductase (EC 1.1.1.1), encoded by MGYG000313469_40_12112_9524.
- H+ + NADH + Aldophosphamide <-> NAD + Alcophosphamide in the cytosol. alcophosphamide:NAD+ oxidoreductase (EC 1.1.1.1), encoded by MGYG000313469_40_12112_9524.
- NAD + 2-Phenyl-1,3-propanediol monocarbamate <-> H+ + NADH + 3-Carbamoyl-2-phenylpropionaldehyde in the cytosol. 2-phenyl-1,3-propanediol monocarbamate:NAD+ oxidoreductase (EC 1.1.1.1), encoded by MGYG000313469_40_12112_9524.
- NAD + 4-Hydroxy-5-phenyltetrahydro-1,3-oxazin-2-one <-> H+ + NADH + 5-Phenyl-1,3-oxazinane-2,4-dione in the cytosol. 4-hydroxy-5-phenyltetrahydro-1,3-oxazin-2-one:NAD+ oxidoreductase (EC 1.1.1.1), encoded by MGYG000313469_40_12112_9524.
- NAD + trans-3-Chloro-2-propene-1-ol <-> H+ + NADH + 3-Chloroallyl aldehyde in the cytosol. trans-3-Chloro-2-propene-1-ol:NAD+ oxidoreductase (EC 1.1.1.1), encoded by MGYG000313469_40_12112_9524.
- NAD + cis-3-Chloro-2-propene-1-ol <-> H+ + NADH + cis-3-Chloroallyl aldehyde in the cytosol. cis-3-Chloro-2-propene-1-ol:NAD+ oxidoreductase (EC 1.1.1.1), encoded by MGYG000313469_40_12112_9524.

Genes: MGYG000313469_40_12112_9524, MGYG000313469_7_7186_6131, MGYG000313469_72_3470_2340

Subsystem: butanol and isobutanol biosynthesis (engineered)